Citric Acid Cycle in an organism or community that the file does not name
Subsystem of F3M07 (sirno/niche_expansion_data), a genome-scale metabolic model of an organism or community that the file does not name. It holds 11 reactions and 17 genes.
The model file names no subsystems; reactions are grouped by the subsystem or pathway that their identifiers have in BiGG, VMH, KEGG or MetaCyc, so a group may be only a fragment of its pathway.

1. Fumarase, EC 4.2.1.2
   Fumarate + H2O ⇌ L-Malate  (cytosol)
   Genes: SEED_fig_6666666_304739_peg_1648 or SEED_fig_6666666_304739_peg_208

2. Malate dehydrogenase, EC 1.1.1.37
   L-Malate + NAD+ ⇌ H+ + NADH + Oxaloacetate  (cytosol)
   Genes: SEED_fig_6666666_304739_peg_1625

3. Citrate synthase, EC 2.3.3.3
   Acetyl-CoA + H2O + Oxaloacetate → Citrate + CoA + H+  (cytosol)
   Genes: SEED_fig_6666666_304739_peg_1356

4. Aconitase, EC 4.2.1.3
   Citrate ⇌ Isocitrate  (cytosol)
   Genes: SEED_fig_6666666_304739_peg_1876 or SEED_fig_6666666_304739_peg_581

5. Aconitase (half-reaction B, Isocitrate hydro-lyase), EC 4.2.1.3
   Cis-Aconitate + H2O ⇌ Isocitrate  (cytosol)
   Genes: SEED_fig_6666666_304739_peg_581

6. Isocitrate dehydrogenase (NADP), EC 1.1.1.42
   Isocitrate + NADP+ ⇌ 2-Oxoglutarate + CO2 + NADPH  (cytosol)
   Genes: SEED_fig_6666666_304739_peg_676

7. 2-Oxogluterate dehydrogenase, EC 2.3.1.61
   2-Oxoglutarate + CoA + NAD+ → CO2 + NADH + Succinyl-CoA  (cytosol)
   Genes: (SEED_fig_6666666_304739_peg_1360 and SEED_fig_6666666_304739_peg_811) or (SEED_fig_6666666_304739_peg_1360 and SEED_fig_6666666_304739_peg_1361 and SEED_fig_6666666_304739_peg_811)

8. Succinyl-CoA synthetase (ADP-forming), EC 6.2.1.5
   ATP + CoA + Succinate ⇌ ADP + Phosphate + Succinyl-CoA  (cytosol)
   Genes: SEED_fig_6666666_304739_peg_1362 and SEED_fig_6666666_304739_peg_1363

9. Aconitase (half-reaction A, Citrate hydro-lyase), EC 4.2.1.3
   Citrate ⇌ Cis-Aconitate + H2O  (cytosol)
   Genes: SEED_fig_6666666_304739_peg_581

10. Citrate lyase, EC 4.1.3.6
   Citrate → Acetate + Oxaloacetate  (cytosol)
   Genes: SEED_fig_6666666_304739_peg_1906

11. Succinate dehydrogenase, EC 1.3.5.1
   FADH2 + Fumarate → FAD + Succinate  (cytosol)
   Genes: SEED_fig_6666666_304739_peg_1357 or SEED_fig_6666666_304739_peg_1745 or (SEED_fig_6666666_304739_peg_1358 and SEED_fig_6666666_304739_peg_1359)

Genes: SEED_fig_6666666_304739_peg_1876, SEED_fig_6666666_304739_peg_581, SEED_fig_6666666_304739_peg_1360, SEED_fig_6666666_304739_peg_811, SEED_fig_6666666_304739_peg_1361, SEED_fig_6666666_304739_peg_1906, SEED_fig_6666666_304739_peg_1356, SEED_fig_6666666_304739_peg_1648, SEED_fig_6666666_304739_peg_208, SEED_fig_6666666_304739_peg_676, SEED_fig_6666666_304739_peg_1625, SEED_fig_6666666_304739_peg_1357, SEED_fig_6666666_304739_peg_1745, SEED_fig_6666666_304739_peg_1358, SEED_fig_6666666_304739_peg_1359, SEED_fig_6666666_304739_peg_1362, SEED_fig_6666666_304739_peg_1363